Metabolic pathways - Paraburkholderia megapolitana (part 8 of 10)
KEGG pathway pmeg01100
Organism: Paraburkholderia megapolitana (Prokaryotes > Bacteria > Betaproteobacteria > Paraburkholderia)
Genes are placed on KEGG's reference pathway by orthology. The organism may not use every step.

Further reactions:
* AMP <=> Adenine. AMP + H2O <=> Adenine + D-Ribose 5-phosphate (R00182, EC 3.2.2.4). Catalysed by AMP nucleosidase: FNZ07_06430.
* AMP <=> Adenosine. ATP + Adenosine <=> ADP + AMP (R00185, EC 2.7.1.20). Catalysed by adenosine kinase: FNZ07_30680.
* Adenosine <=> Adenine. Adenosine + H2O <=> Adenine + D-Ribose (R01245, EC 3.2.2.1). Catalysed by purine nucleosidase: FNZ07_10215, FNZ07_17155.
* Adenosine <=> Adenine. Adenosine + Orthophosphate <=> Adenine + alpha-D-Ribose 1-phosphate (R01561, EC 2.4.2.1). Catalysed by purine-nucleoside/S-methyl-5'-thioadenosine phosphorylase / adenosine deaminase: pgeF.
* AMP <=> Adenine. AMP + Diphosphate <=> Adenine + 5-Phospho-alpha-D-ribose 1-diphosphate (R00190, EC 2.4.2.7). Catalysed by adenine phosphoribosyltransferase: FNZ07_15635.
* ATP <=> 3',5'-Cyclic AMP. ATP <=> 3',5'-Cyclic AMP + Diphosphate (R00089, EC 4.6.1.1). Catalysed by adenylate cyclase: FNZ07_17900, FNZ07_25775.
* 3',5'-Cyclic AMP <=> AMP. 3',5'-Cyclic AMP + H2O <=> AMP (R00191, EC 3.1.4.53). Catalysed by 3',5'-cyclic-AMP phosphodiesterase: FNZ07_26125.
* dATP <=> dADP. dATP + Pyruvate <=> dADP + Phosphoenolpyruvate (R01138, EC 2.7.1.40). Catalysed by pyruvate kinase: pyk.
* dADP <=> dAMP. ATP + dAMP <=> ADP + dADP (R01547, EC 2.7.4.3). Catalysed by adenylate kinase: FNZ07_29615.
* dAMP <=> Deoxyadenosine. dAMP + H2O <=> Deoxyadenosine + Orthophosphate (R02088, EC 3.1.3.5). Catalysed by 5'-nucleotidase: FNZ07_30605; 5'/3'-nucleotidase: surE.
* S-Sulfanylglutathione <=> Sulfite. S-Sulfanylglutathione + Oxygen + H2O <=> Glutathione + Sulfite (R08678, EC 1.13.11.18). Catalysed by sulfur dioxygenase: FNZ07_08350.
* Dimethyl sulfone <=> Methanesulfonic acid. Dimethyl sulfone + 2 Reduced FMN + 2 Oxygen <=> Methanesulfonic acid + Formaldehyde + 2 FMN + 2 H2O (R10203, EC 1.14.14.35). Catalysed by dimethylsulfone monooxygenase: sfnG (FNZ07_17220).
* Methanesulfonic acid <=> Sulfite. Methanesulfonic acid + Reduced FMN + Oxygen <=> FMN + Sulfite + H2O + Formaldehyde (R10206, EC 1.14.14.34, 1.14.14.5). Catalysed by FMN reductase: FNZ07_01075; alkanesulfonate monooxygenase: FNZ07_12385, FNZ07_17000, FNZ07_17035, ssuD (FNZ07_21910).
* L-Methionine <=> Methanethiol. L-Methionine + H2O <=> Methanethiol + Ammonia + 2-Oxobutanoate (R00654, EC 4.4.1.11). Catalysed by methionine-gamma-lyase: FNZ07_08410.
* L-Methionine <=> L-Methionine S-oxide. L-Methionine + Thioredoxin disulfide + H2O <=> L-Methionine S-oxide + Thioredoxin (R02025, EC 1.8.4.14). Catalysed by L-methionine (R)-S-oxide reductase: FNZ07_23945.
* Cob(I)yrinate a,c diamide <=> Adenosyl cobyrinate a,c diamide. Cob(I)yrinate a,c diamide + ATP <=> Adenosyl cobyrinate a,c diamide + Triphosphate (R05220, EC 2.5.1.17). Catalysed by cob(I)alamin adenosyltransferase: FNZ07_16305; cob(I)alamin adenosyltransferase: cobO.
* 1-(5'-Phosphoribosyl)-5-amino-4-imidazolecarboxamide <=> 5-Amino-4-imidazolecarboxyamide. 1-(5'-Phosphoribosyl)-5-amino-4-imidazolecarboxamide + Diphosphate <=> 5-Amino-4-imidazolecarboxyamide + 5-Phospho-alpha-D-ribose 1-diphosphate (R04378, EC 2.4.2.7). Catalysed by adenine phosphoribosyltransferase: FNZ07_15635.
* Inosine <=> Hypoxanthine. Inosine + H2O <=> Hypoxanthine + D-Ribose (R01770, EC 3.2.2.1). Catalysed by purine nucleosidase: FNZ07_10215, FNZ07_17155.
* Hypoxanthine <=> Adenine. Adenine + H2O <=> Hypoxanthine + Ammonia (R01244, EC 3.5.4.2). Catalysed by adenine deaminase: FNZ07_28140.
* IMP <=> Hypoxanthine. IMP + Diphosphate <=> Hypoxanthine + 5-Phospho-alpha-D-ribose 1-diphosphate (R01132, EC 2.4.2.8). Catalysed by hypoxanthine phosphoribosyltransferase: FNZ07_30730.
* Dimethylallyl diphosphate <=> tRNA containing 6-isopentenyladenosine. Dimethylallyl diphosphate + tRNA adenine <=> Diphosphate + tRNA containing 6-isopentenyladenosine (R01122, EC 2.5.1.75). Catalysed by tRNA dimethylallyltransferase: miaA (FNZ07_16420).
* 3-Methyl-2-oxobutanoic acid <=> L-Valine. L-Valine + Pyruvate <=> 3-Methyl-2-oxobutanoic acid + L-Alanine (R01215, EC 2.6.1.66). Catalysed by alanine-synthesizing transaminase: FNZ07_22155.
* 3-Methyl-2-oxobutanoic acid <=> L-Valine. L-Valine + H2O + NAD+ <=> 3-Methyl-2-oxobutanoic acid + Ammonia + NADH + H+ (R01434, EC 1.4.1.9). Catalysed by leucine dehydrogenase: FNZ07_06550.
* (S)-3-Methyl-2-oxopentanoic acid <=> L-Isoleucine. L-Isoleucine + NAD+ + H2O <=> (S)-3-Methyl-2-oxopentanoic acid + Ammonia + NADH + H+ (R02196, EC 1.4.1.9). Catalysed by leucine dehydrogenase: FNZ07_06550.
* alpha-D-Glucose <=> D-Fructose (R00878, EC 5.3.1.5). Catalysed by xylose isomerase: xylA (FNZ07_23700).
* D-Fructose <=> D-Fructose 6-phosphate. ATP + D-Fructose <=> ADP + D-Fructose 6-phosphate (R00760, EC 2.7.1.4). Catalysed by fructokinase: FNZ07_14780.
* D-Fructose 1-phosphate <=> Glycerone phosphate. D-Fructose 1-phosphate <=> Glycerone phosphate + D-Glyceraldehyde (R02568, EC 4.1.2.13). Catalysed by fructose-bisphosphate aldolase, class I: FNZ07_00945; fructose-bisphosphate aldolase, class II: FNZ07_29970.
* D-Mannose <=> D-Mannose 6-phosphate. Protein N(pi)-phospho-L-histidine + D-Mannose <=> Protein histidine + D-Mannose 6-phosphate (R02630, EC 2.7.1.191). Catalysed by mannose PTS system EIIA component: FNZ07_15235.
* alpha-D-Glucose <=> beta-D-Glucose (R01602, EC 5.1.3.3). Catalysed by aldose 1-epimerase: FNZ07_14220, FNZ07_15845, FNZ07_23710.
* beta-D-Glucose <=> beta-D-Glucose 6-phosphate. ATP + beta-D-Glucose <=> ADP + beta-D-Glucose 6-phosphate (R01600, EC 2.7.1.2). Catalysed by glucokinase: FNZ07_28655.
* beta-D-Glucose <=> beta-D-Glucose 6-phosphate. Polyphosphate + beta-D-Glucose <=> Polyphosphate + beta-D-Glucose 6-phosphate (R02187, EC 2.7.1.63). Catalysed by polyphosphate glucokinase: FNZ07_05375.
* CTP <=> CMP. CTP + H2O <=> CMP + Diphosphate (R00515, EC 3.6.1.-). Catalysed by nucleoside triphosphate pyrophosphatase: FNZ07_19430.
* CMP <=> Cytidine. CMP + H2O <=> Cytidine + Orthophosphate (R00511, EC 3.1.3.5). Catalysed by 5'-nucleotidase: FNZ07_30605; 5'/3'-nucleotidase: surE.
* Cytidine <=> Uridine. Cytidine + H2O <=> Uridine + Ammonia (R01878, EC 3.5.4.5). Catalysed by cytidine deaminase: FNZ07_17315.
* Uracil <=> Cytosine. Cytosine + H2O <=> Uracil + Ammonia (R00974, EC 3.5.4.1). Catalysed by cytosine/creatinine deaminase: FNZ07_25465.
* Uracil <=> Pseudouridine 5'-phosphate. Uracil + D-Ribose 5-phosphate <=> Pseudouridine 5'-phosphate + H2O (R01055, EC 4.2.1.70). Catalysed by pseudouridylate synthase: FNZ07_21150.
* CDP <=> CMP. ATP + CMP <=> ADP + CDP (R00512, EC 2.7.4.25). Catalysed by CMP/dCMP kinase: FNZ07_27970.
* dCTP <=> dUTP. dCTP + H2O <=> dUTP + Ammonia (R02325, EC 3.5.4.13). Catalysed by dCTP deaminase: FNZ07_18785.
* dUDP <=> dUMP. ATP + dUMP <=> ADP + dUDP (R02098, EC 2.7.4.9). Catalysed by dTMP kinase: FNZ07_22795.
* (S)-5-Amino-3-oxohexanoic acid <=> L-3-Aminobutyryl-CoA. (S)-5-Amino-3-oxohexanoic acid + Acetyl-CoA <=> L-3-Aminobutyryl-CoA + Acetoacetate (R10564, EC 2.3.1.247). Catalysed by 3-keto-5-aminohexanoate cleavage enzyme: FNZ07_28810.
* L-Pipecolate <=> Delta1-Piperideine-2-carboxylate. L-Pipecolate + NAD+ <=> Delta1-Piperideine-2-carboxylate + NADH + H+ (R02201, EC 1.5.1.1). Catalysed by 1-piperideine-2-carboxylate/1-pyrroline-2-carboxylate reductase [NAD(P)H]: FNZ07_10020.
* L-Serine <=> D-Serine (R00589, EC 5.1.1.10). Catalysed by amino-acid racemase: FNZ07_25535.
* D-Serine <=> Pyruvate. D-Serine <=> Pyruvate + Ammonia (R00221, EC 4.3.1.18). Catalysed by D-serine dehydratase: FNZ07_15770.
* L-Serine <=> Dehydroalanine. L-Serine <=> Dehydroalanine + H2O (R00590, EC 4.3.1.17). Catalysed by L-serine dehydratase: FNZ07_10075, FNZ07_33085; L-serine/L-threonine ammonia-lyase: FNZ07_21170.
* L-Serine <=> 5,10-Methylenetetrahydromethanopterin. L-Serine + 5,6,7,8-Tetrahydromethanopterin <=> 5,10-Methylenetetrahydromethanopterin + Glycine + H2O (R09099, EC 2.1.2.1). Catalysed by glycine hydroxymethyltransferase: FNZ07_10350, FNZ07_16605.
* D-Glycerate <=> 2-Hydroxy-3-oxopropanoate. D-Glycerate + NAD+ <=> 2-Hydroxy-3-oxopropanoate + NADH + H+ (R01745, EC 1.1.1.60). Catalysed by 2-hydroxy-3-oxopropionate reductase: FNZ07_22035, FNZ07_27205.
* D-Glycerate <=> 2-Hydroxy-3-oxopropanoate. D-Glycerate + NADP+ <=> 2-Hydroxy-3-oxopropanoate + NADPH + H+ (R01747, EC 1.1.1.60). Catalysed by 2-hydroxy-3-oxopropionate reductase: FNZ07_22035, FNZ07_27205.
* Chitin <=> N-Acetyl-D-glucosamine. Chitin + H2O <=> N-Acetyl-D-glucosamine + Chitin (R01206, EC 3.2.1.14). Catalysed by chitinase: FNZ07_09130, FNZ07_25920.
* N-Acetyl-D-glucosamine <=> N-Acetyl-alpha-D-glucosamine 1-phosphate. N-Acetyl-D-glucosamine + ATP <=> N-Acetyl-alpha-D-glucosamine 1-phosphate + ADP (R08968, EC 2.7.1.162, 2.7.1.-). Catalysed by N-acetylmuramate 1-kinase: FNZ07_30480.
* Chitin <=> Chitobiose. Chitin + H2O <=> Chitobiose + Chitin (R02334, EC 3.2.1.14). Catalysed by chitinase: FNZ07_09130, FNZ07_25920.
* Chitobiose <=> N-Acetyl-D-glucosamine. Chitobiose + H2O <=> 2 N-Acetyl-D-glucosamine (R00022, EC 3.2.1.52). Catalysed by beta-N-acetylhexosaminidase: FNZ07_24515, FNZ07_24520, nagZ (FNZ07_27430); hexosaminidase: FNZ07_11645.
* Uroporphyrinogen I <=> Coproporphyrinogen I. Uroporphyrinogen I <=> Coproporphyrinogen I + 4 CO2 (R04972, EC 4.1.1.37). Catalysed by uroporphyrinogen decarboxylase: FNZ07_33135.
* Protoporphyrin <=> Magnesium protoporphyrin. ATP + Protoporphyrin + Magnesium cation + H2O <=> ADP + Orthophosphate + Magnesium protoporphyrin + 2 H+ (R03877, EC 6.6.1.1). Catalysed by magnesium chelatase subunit I: FNZ07_10850.
* Heme <=> Heme O. Heme + H2O + trans,trans-Farnesyl diphosphate <=> Heme O + Diphosphate (R07411, EC 2.5.1.141). Catalysed by heme o synthase: FNZ07_15355.
* Heme O <=> Heme A. Heme O + H2O + 2 Acceptor <=> Heme A + 2 Reduced acceptor (R07412, EC 1.17.99.9). Catalysed by heme a synthase: FNZ07_15350.
* L-Proline <=> 1-Pyrroline-2-carboxylate. L-Proline + NAD+ <=> 1-Pyrroline-2-carboxylate + NADH + H+ (R01246, EC 1.5.1.1). Catalysed by 1-piperideine-2-carboxylate/1-pyrroline-2-carboxylate reductase [NAD(P)H]: FNZ07_10020.
* L-Proline <=> 1-Pyrroline-2-carboxylate. L-Proline + NADP+ <=> 1-Pyrroline-2-carboxylate + NADPH + H+ (R01249, EC 1.5.1.1). Catalysed by 1-piperideine-2-carboxylate/1-pyrroline-2-carboxylate reductase [NAD(P)H]: FNZ07_10020.
* L-Proline <=> Hydroxyproline. L-Proline + 2-Oxoglutarate + Oxygen <=> Hydroxyproline + Succinate + CO2 (R01252, EC 1.14.11.2). Catalysed by prolyl 4-hydroxylase: FNZ07_12720, FNZ07_13015, FNZ07_13020.
* Hydroxyproline <=> L-1-Pyrroline-3-hydroxy-5-carboxylate. Hydroxyproline + NAD+ <=> L-1-Pyrroline-3-hydroxy-5-carboxylate + NADH + H+ (R03291, EC 1.5.1.2). Catalysed by pyrroline-5-carboxylate reductase: FNZ07_16275.
* Hydroxyproline <=> L-1-Pyrroline-3-hydroxy-5-carboxylate. Hydroxyproline + NADP+ <=> L-1-Pyrroline-3-hydroxy-5-carboxylate + NADPH + H+ (R03293, EC 1.5.1.2). Catalysed by pyrroline-5-carboxylate reductase: FNZ07_16275.
* L-Proline <=> D-Proline (R01255, EC 5.1.1.4). Catalysed by proline racemase: FNZ07_10015.
* alpha-D-Ribose 1-phosphate <=> D-Ribose 5-phosphate (R01057, EC 5.4.2.2, 5.4.2.7). Catalysed by phosphopentomutase: FNZ07_17310; phosphomannomutase / phosphoglucomutase: FNZ07_18395.
* UMP <=> UTP. UTP + H2O <=> UMP + Diphosphate (R00662, EC 3.6.1.-). Catalysed by nucleoside triphosphate pyrophosphatase: FNZ07_19430.
* UMP <=> Uridine. UMP + H2O <=> Uridine + Orthophosphate (R00963, EC 3.1.3.5). Catalysed by 5'-nucleotidase: FNZ07_30605; 5'/3'-nucleotidase: surE.
* UMP <=> Uracil. UMP + Diphosphate <=> Uracil + 5-Phospho-alpha-D-ribose 1-diphosphate (R00966, EC 2.4.2.9). Catalysed by uracil phosphoribosyltransferase: FNZ07_19465; pyrimidine operon attenuation protein / uracil phosphoribosyltransferase: pyrR (FNZ07_18085).
* Thiamin diphosphate <=> Thiamin monophosphate. Thiamin diphosphate + H2O <=> Thiamin monophosphate + Orthophosphate (R00615, EC 3.6.1.-). Catalysed by ribosome biogenesis GTPase / thiamine phosphate phosphatase: rsgA.
* Thiamin diphosphate <=> Thiamin triphosphate. Thiamin diphosphate + ADP <=> Thiamin triphosphate + AMP (R11319, EC 2.7.4.3). Catalysed by adenylate kinase: FNZ07_29615.
* 1-Phosphatidyl-D-myo-inositol <=> Inositol 1-phosphate. 1-Phosphatidyl-D-myo-inositol + H2O <=> Inositol 1-phosphate + 1,2-Diacyl-sn-glycerol (R03332, EC 3.1.4.3). Catalysed by phospholipase C: FNZ07_01385, FNZ07_01390, FNZ07_02845, FNZ07_03745, FNZ07_04655, FNZ07_05350, FNZ07_12495, FNZ07_14420, FNZ07_17795, FNZ07_26510.
* Inositol 1-phosphate <=> myo-Inositol. Inositol 1-phosphate + H2O <=> myo-Inositol + Orthophosphate (R01185, EC 3.1.3.25). Catalysed by myo-inositol-1(or 4)-monophosphatase: FNZ07_25045.
* myo-Inositol <=> 2,4,6/3,5-Pentahydroxycyclohexanone. myo-Inositol + NAD+ <=> 2,4,6/3,5-Pentahydroxycyclohexanone + NADH + H+ (R01183, EC 1.1.1.18). Catalysed by myo-inositol 2-dehydrogenase / D-chiro-inositol 1-dehydrogenase: FNZ07_26150, iolG (FNZ07_26155).
* 2,4,6/3,5-Pentahydroxycyclohexanone <=> 3D-3,5/4-Trihydroxycyclohexane-1,2-dione. 2,4,6/3,5-Pentahydroxycyclohexanone <=> 3D-3,5/4-Trihydroxycyclohexane-1,2-dione + H2O (R02782, EC 4.2.1.44). Catalysed by inosose dehydratase: iolE (FNZ07_26190).
* 3D-3,5/4-Trihydroxycyclohexane-1,2-dione <=> 5-Deoxy-D-glucuronate. 3D-3,5/4-Trihydroxycyclohexane-1,2-dione + H2O <=> 5-Deoxy-D-glucuronate (R08603, EC 3.7.1.22). Catalysed by 3D-(3,5/4)-trihydroxycyclohexane-1,2-dione acylhydrolase (decyclizing): iolD (FNZ07_26185).
* 5-Deoxy-D-glucuronate <=> 2-Deoxy-5-keto-D-gluconic acid (R08503, EC 5.3.1.30). Catalysed by 5-deoxy-glucuronate isomerase: iolB (FNZ07_26195).
* Menaquinone <=> Menaquinol. Menaquinone + H+ + NADH <=> Menaquinol + NAD+ (R02964, EC 1.6.5.2). Catalysed by NAD(P)H dehydrogenase (quinone): FNZ07_07050; NAD(P)H dehydrogenase (quinone): wrbA (FNZ07_26885); NAD(P)H dehydrogenase (quinone): FNZ07_06770, FNZ07_08895, FNZ07_10415, FNZ07_10775.
* 4-Hydroxybenzoate <=> 4-Hydroxybenzaldehyde. 4-Hydroxybenzaldehyde + NAD+ + H2O <=> 4-Hydroxybenzoate + NADH + H+ (R01293, EC 1.2.1.28). Catalysed by benzaldehyde dehydrogenase (NAD): FNZ07_01895, FNZ07_08835.
* 4-Hydroxybenzaldehyde <=> 4-Cresol. 4-Cresol + 4 Oxidized azurin + H2O <=> 4-Hydroxybenzaldehyde + 4 Reduced azurin + 4 H+ (R02675, EC 1.17.9.1). Catalysed by 4-cresol dehydrogenase (hydroxylating) flavoprotein subunit: FNZ07_21495.
* 4-Hydroxybenzoate <=> 3,4-Dihydroxybenzoate. 4-Hydroxybenzoate + Oxygen + NADPH + H+ <=> 3,4-Dihydroxybenzoate + NADP+ + H2O (R01298, EC 1.14.13.2). Catalysed by p-hydroxybenzoate 3-monooxygenase: FNZ07_03310, FNZ07_14630.
* 2-Polyprenyl-6-methoxyphenol <=> 2-Polyprenyl-6-methoxy-1,4-benzoquinone. 2-Polyprenyl-6-methoxyphenol + Oxygen <=> 2-Polyprenyl-6-methoxy-1,4-benzoquinone + H2O (R08773, EC 1.14.13.-). Catalysed by 2-octaprenyl-6-methoxyphenol hydroxylase: FNZ07_16120.
* 2-Polyprenyl-6-methoxy-1,4-benzoquinone <=> 2-Polyprenyl-3-methyl-6-methoxy-1,4-benzoquinone. 2-Polyprenyl-6-methoxy-1,4-benzoquinone + S-Adenosyl-L-methionine <=> 2-Polyprenyl-3-methyl-6-methoxy-1,4-benzoquinone + S-Adenosyl-L-homocysteine (R08774). Catalysed by demethylmenaquinone methyltransferase / 2-methoxy-6-polyprenyl-1,4-benzoquinol methylase: ubiE.
* 2-Polyprenyl-3-methyl-6-methoxy-1,4-benzoquinone <=> 2-Polyprenyl-3-methyl-5-hydroxy-6-methoxy-1,4-benzoquinone. 2-Polyprenyl-3-methyl-6-methoxy-1,4-benzoquinone + Reduced acceptor + Oxygen <=> 2-Polyprenyl-3-methyl-5-hydroxy-6-methoxy-1,4-benzoquinone + Acceptor + H2O (R08775, EC 1.14.13.-). Catalysed by 3-demethoxyubiquinol 3-hydroxylase: FNZ07_07215, coq7.
* Links Ubiquinol and Ubiquinone. 2 Ubiquinol + Oxygen + 4 H+ <=> 2 Ubiquinone + 2 H2O + 4 H+ (R11325, EC 7.1.1.7). Catalysed by cytochrome bd ubiquinol oxidase subunit I: FNZ07_07895, FNZ07_09610, FNZ07_11005; cytochrome bd ubiquinol oxidase subunit II: cydB (FNZ07_07900), cydB (FNZ07_09605), cydB (FNZ07_11010).
* meso-2,6-Diaminoheptanedioate <=> UDP-N-acetylmuramoyl-L-alanyl-gamma-D-glutamyl-meso-2,6-diaminopimelate. ATP + UDP-N-acetylmuramoyl-L-alanyl-D-glutamate + meso-2,6-Diaminoheptanedioate <=> ADP + Orthophosphate + UDP-N-acetylmuramoyl-L-alanyl-gamma-D-glutamyl-meso-2,6-diaminopimelate (R02788, EC 6.3.2.13). Catalysed by UDP-N-acetylmuramoyl-L-alanyl-D-glutamate--2,6-diaminopimelate ligase: FNZ07_30905.
* UDP-N-acetylmuramoyl-L-alanyl-gamma-D-glutamyl-meso-2,6-diaminopimelate <=> UDP-N-acetylmuramoyl-L-alanyl-D-glutamyl-6-carboxy-L-lysyl-D-alanyl-D-alanine. ATP + UDP-N-acetylmuramoyl-L-alanyl-gamma-D-glutamyl-meso-2,6-diaminopimelate + D-Alanyl-D-alanine <=> ADP + Orthophosphate + UDP-N-acetylmuramoyl-L-alanyl-D-glutamyl-6-carboxy-L-lysyl-D-alanyl-D-alanine (R04617, EC 6.3.2.10). Catalysed by UDP-N-acetylmuramoyl-tripeptide--D-alanyl-D-alanine ligase: murF (FNZ07_30900).
* UDP-N-acetylmuramoyl-L-alanyl-D-glutamyl-6-carboxy-L-lysyl-D-alanyl-D-alanine <=> Undecaprenyl-diphospho-N-acetylmuramoyl-L-alanyl-D-glutamyl-meso-2,6-diaminopimeloyl-D-alanyl-D-alanine. UDP-N-acetylmuramoyl-L-alanyl-D-glutamyl-6-carboxy-L-lysyl-D-alanyl-D-alanine + di-trans,poly-cis-Undecaprenyl phosphate <=> UMP + Undecaprenyl-diphospho-N-acetylmuramoyl-L-alanyl-D-glutamyl-meso-2,6-diaminopimeloyl-D-alanyl-D-alanine (R05630, EC 2.7.8.13). Catalysed by phospho-N-acetylmuramoyl-pentapeptide-transferase: FNZ07_30895.
* Undecaprenyl-diphospho-N-acetylmuramoyl-L-alanyl-D-glutamyl-meso-2,6-diaminopimeloyl-D-alanyl-D-alanine <=> Undecaprenyl-diphospho-N-acetylmuramoyl-(N-acetylglucosamine)-L-alanyl-D-glutamyl-meso-2,6-diaminopimeloyl-D-alanyl-D-alanine. Undecaprenyl-diphospho-N-acetylmuramoyl-L-alanyl-D-glutamyl-meso-2,6-diaminopimeloyl-D-alanyl-D-alanine + UDP-N-acetyl-alpha-D-glucosamine <=> Undecaprenyl-diphospho-N-acetylmuramoyl-(N-acetylglucosamine)-L-alanyl-D-glutamyl-meso-2,6-diaminopimeloyl-D-alanyl-D-alanine + UDP (R05032, EC 2.4.1.227). Catalysed by UDP-N-acetylglucosamine--N-acetylmuramyl-(pentapeptide) pyrophosphoryl-undecaprenol N-acetylglucosamine transferase: murG (FNZ07_30880).
* Sucrose <=> D-Glucose + D-Fructose. Sucrose + H2O <=> D-Fructose + D-Glucose (R00801, EC 3.2.1.20). Catalysed by alpha-glucosidase: FNZ07_09370.
* UDP-glucose <=> alpha,alpha'-Trehalose 6-phosphate. UDP-glucose + alpha-D-Glucose 6-phosphate <=> UDP + alpha,alpha'-Trehalose 6-phosphate (R02737, EC 2.4.1.15). Catalysed by trehalose 6-phosphate synthase: otsA (FNZ07_16460), otsA (FNZ07_19040), otsA (FNZ07_22830), otsA (FNZ07_27255).
* alpha,alpha'-Trehalose 6-phosphate <=> alpha,alpha-Trehalose. alpha,alpha'-Trehalose 6-phosphate + H2O <=> alpha,alpha-Trehalose + Orthophosphate (R02778, EC 3.1.3.12). Catalysed by trehalose 6-phosphate phosphatase: otsB (FNZ07_27260).
* Cellobiose <=> D-Glucose. Cellobiose + H2O <=> 2 D-Glucose (R00306, EC 3.2.1.21). Catalysed by beta-glucosidase: FNZ07_05815; beta-glucosidase: FNZ07_16935.
* Cellodextrin <=> Cellobiose. Cellodextrin + (n-2) H2O <=> (n-2) D-Glucose + Cellobiose (R02887, EC 3.2.1.21). Catalysed by beta-glucosidase: FNZ07_05815; beta-glucosidase: FNZ07_16935.
* beta-D-Glucoside <=> D-Glucose. beta-D-Glucoside + H2O <=> D-Glucose + ROH (R03527, EC 3.2.1.21). Catalysed by beta-glucosidase: FNZ07_05815; beta-glucosidase: FNZ07_16935.
* D-Glucuronolactone <=> D-Glucarate. D-Glucuronolactone + NAD+ + 2 H2O <=> D-Glucarate + NADH + H+ (R02957, EC 1.2.1.3). Catalysed by aldehyde dehydrogenase (NAD+): FNZ07_02345, FNZ07_13335, FNZ07_16440, FNZ07_18880.
* D-Glucarate <=> 5-Dehydro-4-deoxy-D-glucarate. D-Glucarate <=> 5-Dehydro-4-deoxy-D-glucarate + H2O (R02752, EC 4.2.1.40). Catalysed by glucarate dehydratase: FNZ07_27200, gudD (FNZ07_27230).
* 5-Dehydro-4-deoxy-D-glucarate <=> 2,5-Dioxopentanoate. 5-Dehydro-4-deoxy-D-glucarate <=> 2,5-Dioxopentanoate + H2O + CO2 (R02279, EC 4.2.1.41). Catalysed by 5-dehydro-4-deoxyglucarate dehydratase: kdgD (FNZ07_27210).
* 5-Dehydro-4-deoxy-D-glucarate <=> 2-Hydroxy-3-oxopropanoate. 5-Dehydro-4-deoxy-D-glucarate <=> Pyruvate + 2-Hydroxy-3-oxopropanoate (R02754, EC 4.1.2.20). Catalysed by 2-dehydro-3-deoxyglucarate aldolase: FNZ07_13915.
* D-Glucarate <=> 2-Dehydro-3-deoxy-D-glucarate. D-Glucarate <=> 2-Dehydro-3-deoxy-D-glucarate + H2O (R08056, EC 4.2.1.40). Catalysed by glucarate dehydratase: FNZ07_27200, gudD.
* 2-Dehydro-3-deoxy-L-arabinonate <=> 2,5-Dioxopentanoate. 2-Dehydro-3-deoxy-L-arabinonate <=> 2,5-Dioxopentanoate + H2O (R02278, EC 4.2.1.43). Catalysed by 2-keto-3-deoxy-L-arabinonate dehydratase: FNZ07_06590.
* L-Arabinono-1,4-lactone <=> L-Arabinonate. L-Arabinono-1,4-lactone + H2O <=> L-Arabinonate (R02526, EC 3.1.1.15). Catalysed by L-arabinonolactonase: FNZ07_15840.
* L-Arabinonate <=> 2-Dehydro-3-deoxy-L-arabinonate. L-Arabinonate <=> 2-Dehydro-3-deoxy-L-arabinonate + H2O (R02522, EC 4.2.1.25). Catalysed by L-arabonate dehydrase: FNZ07_06585.
* O-Succinyl-L-homoserine <=> L-Homocysteine. O-Succinyl-L-homoserine + Hydrogen sulfide <=> L-Homocysteine + Succinate (R01288, EC 2.5.1.-). Catalysed by O-succinylhomoserine sulfhydrylase: FNZ07_06210.
* Indole-3-acetaldehyde <=> Indole-3-acetate. Indole-3-acetaldehyde + NAD+ + H2O <=> Indole-3-acetate + NADH + H+ (R02678, EC 1.2.1.3). Catalysed by aldehyde dehydrogenase (NAD+): FNZ07_02345, FNZ07_13335, FNZ07_16440, FNZ07_18880.
* (Indol-3-yl)acetamide <=> Indole-3-acetate. (Indol-3-yl)acetamide + H2O <=> Indole-3-acetate + Ammonia (R03096, EC 3.5.1.4, 3.5.1.-). Catalysed by amidase: FNZ07_01365, FNZ07_03770, FNZ07_07010, FNZ07_14250, FNZ07_25905, FNZ07_25950; indoleacetamide hydrolase: iaaH (FNZ07_01085).
* 3-Indoleacetonitrile <=> Indole-3-acetate. 3-Indoleacetonitrile + 2 H2O <=> Indole-3-acetate + Ammonia (R03093, EC 3.5.5.1). Catalysed by nitrilase: FNZ07_31950.
* Benzoyl-CoA <=> Benzoate. ATP + Benzoate + CoA <=> AMP + Diphosphate + Benzoyl-CoA (R01422, EC 6.2.1.25). Catalysed by benzoate-CoA ligase: FNZ07_26495.
* 4-Hydroxybenzoyl-CoA <=> 4-Hydroxybenzoate. 4-Hydroxybenzoyl-CoA + H2O <=> 4-Hydroxybenzoate + CoA (R01301, EC 3.1.2.23). Catalysed by 4-hydroxybenzoyl-CoA thioesterase: FNZ07_03655.
* Phenylacetyl-CoA <=> Phenylacetic acid. Phenylacetyl-CoA + H2O <=> Phenylacetic acid + CoA (R09840, EC 3.1.2.-). Catalysed by acyl-CoA thioesterase: paaI (FNZ07_31005).
* 3-Oxoadipyl-CoA <=> 3-Oxoadipate. Succinyl-CoA + 3-Oxoadipate <=> Succinate + 3-Oxoadipyl-CoA (R02990, EC 2.8.3.6). Catalysed by 3-oxoadipate CoA-transferase, alpha subunit: FNZ07_07620; 3-oxoadipate CoA-transferase, beta subunit: FNZ07_07625.
* 3-Oxoadipate <=> 2-Maleylacetate. 3-Oxoadipate + NAD+ <=> 2-Maleylacetate + NADH + H+ (R02988, EC 1.3.1.32). Catalysed by maleylacetate reductase: FNZ07_23630.
* 3-Oxoadipate <=> 2-Maleylacetate. 3-Oxoadipate + NADP+ <=> 2-Maleylacetate + NADPH + H+ (R02989, EC 1.3.1.32). Catalysed by maleylacetate reductase: FNZ07_23630.
* Formylanthranilate <=> Anthranilate. Formylanthranilate + H2O <=> Formate + Anthranilate (R00988, EC 3.5.1.9). Catalysed by arylformamidase: FNZ07_24395; arylformamidase: kynB.
* 3-Hydroxyanthranilate <=> Cinnavalininate. 2 3-Hydroxyanthranilate + 4 Oxygen <=> Cinnavalininate + 2 Superoxide + 2 Hydrogen peroxide + 2 H+ (R02670, EC 1.11.1.21, 1.11.1.6). Catalysed by catalase: FNZ07_00635, FNZ07_11410, FNZ07_16260; catalase-peroxidase: katG.
* Nicotinate <=> Nicotinamide. Nicotinamide + H2O <=> Nicotinate + Ammonia (R01268, EC 3.5.1.19). Catalysed by nicotinamidase/pyrazinamidase: pncA (FNZ07_22740), pncA (FNZ07_23525).
* Nicotinate D-ribonucleotide <=> Nicotinate D-ribonucleoside. Nicotinate D-ribonucleotide + H2O <=> Nicotinate D-ribonucleoside + Orthophosphate (R03346, EC 3.1.3.5). Catalysed by 5'-nucleotidase: FNZ07_30605; 5'/3'-nucleotidase: surE.
* NAD+ <=> NADP+. ATP + NAD+ <=> ADP + NADP+ (R00104, EC 2.7.1.23). Catalysed by NAD+ kinase: FNZ07_16340.
* NAD+ <=> NADP+. NADPH + NAD+ + H+ <=> NADP+ + NADH + H+ (R13176, EC 7.1.1.1). Catalysed by proton-translocating NAD(P)+ transhydrogenase subunit alpha: FNZ07_16150, FNZ07_16155; proton-translocating NAD(P)+ transhydrogenase subunit beta: FNZ07_16160.
* dGDP <=> dGTP. dGTP + Pyruvate <=> dGDP + Phosphoenolpyruvate (R01858, EC 2.7.1.40). Catalysed by pyruvate kinase: pyk.
* dGDP <=> dGMP. ATP + dGMP <=> ADP + dGDP (R02090, EC 2.7.4.8). Catalysed by guanylate kinase: FNZ07_28365.
* dCDP <=> dCMP. ATP + dCMP <=> ADP + dCDP (R01665, EC 2.7.4.25). Catalysed by CMP/dCMP kinase: FNZ07_27970.
* 4-Methyl-2-oxopentanoate <=> L-Leucine. L-Leucine + H2O + NAD+ <=> 4-Methyl-2-oxopentanoate + Ammonia + NADH + H+ (R01088, EC 1.4.1.9). Catalysed by leucine dehydrogenase: FNZ07_06550.
* 1,4-beta-D-Mannan <=> D-Mannose. 1,4-beta-D-Mannan + (n-1) H2O <=> n D-Mannose (R01332, EC 3.2.1.78). Catalysed by mannan endo-1,4-beta-mannosidase: FNZ07_05025.
* L-Alanine <=> Pyruvate. L-Alanine + NAD+ + H2O <=> Pyruvate + Ammonia + NADH + H+ (R00396, EC 1.4.1.1). Catalysed by alanine dehydrogenase: ald (FNZ07_06575).
* L-Alanine <=> D-Alanine (R00401, EC 5.1.1.1). Catalysed by alanine racemase: alr (FNZ07_24825).
* 2,3-Dihydroxytoluene <=> 2-Hydroxy-6-keto-2,4-heptadienoate. 2,3-Dihydroxytoluene + Oxygen <=> 2-Hydroxy-6-keto-2,4-heptadienoate (R04089, EC 1.13.11.2). Catalysed by catechol 2,3-dioxygenase: FNZ07_12195, FNZ07_18415.
* Formate <=> CO2. Formate + NAD+ <=> H+ + CO2 + NADH (R00519, EC 1.17.1.9). Catalysed by formate dehydrogenase: FNZ07_06340; formate dehydrogenase major subunit: FNZ07_28050; formate dehydrogenase iron-sulfur subunit: FNZ07_28045; formate dehydrogenase subunit delta: FNZ07_28055; formate dehydrogenase subunit gamma: FNZ07_28040.
* Formyl-CoA <=> Oxalyl-CoA. Oxalyl-CoA <=> Formyl-CoA + CO2 (R01908, EC 4.1.1.8). Catalysed by oxalyl-CoA decarboxylase: FNZ07_11425.
* Formyl-CoA + Oxalate <=> Oxalyl-CoA + Formate. Formyl-CoA + Oxalate <=> Formate + Oxalyl-CoA (R07290, EC 2.8.3.16). Catalysed by formyl-CoA transferase: frc (FNZ07_02380), frc (FNZ07_11430).
* Formate <=> Oxalate. Oxalate <=> Formate + CO2 (R00522, EC 4.1.1.2). Catalysed by oxalate decarboxylase: FNZ07_05005, FNZ07_17790.
* 4-Guanidinobutanamide <=> 4-Guanidinobutanoate. 4-Guanidinobutanamide + H2O <=> 4-Guanidinobutanoate + Ammonia (R03180, EC 3.5.1.4). Catalysed by amidase: FNZ07_01365, FNZ07_03770, FNZ07_07010, FNZ07_14250, FNZ07_25905, FNZ07_25950.
* 4-Guanidinobutanoate <=> 4-Aminobutanoate. 4-Guanidinobutanoate + H2O <=> 4-Aminobutanoate + Urea (R01990, EC 3.5.3.7). Catalysed by guanidinobutyrase: speB (FNZ07_23805).
* L-Arginine <=> D-Arginine (R00567, EC 5.1.1.10). Catalysed by amino-acid racemase: FNZ07_25535.
* L-Arginine <=> Octopine. Octopine + H2O + Acceptor <=> L-Arginine + Pyruvate + Reduced acceptor (R12707). Catalysed by octopine oxidase subunit A: FNZ07_02755; octopine oxidase subunit B: FNZ07_02745.
* Indole <=> L-Tryptophan. L-Serine + Indole <=> L-Tryptophan + H2O (R00674, EC 4.2.1.20). Catalysed by tryptophan synthase alpha chain: FNZ07_06135; tryptophan synthase beta chain: trpB.
* 3-Dehydroshikimate <=> Shikimate. Shikimate + NAD+ <=> 3-Dehydroshikimate + NADH + H+ (R06847, EC 1.1.1.24). Catalysed by quinate/shikimate dehydrogenase (NAD+): FNZ07_01505.
* Pyridoxal phosphate <=> Pyridoxamine phosphate. Pyridoxamine phosphate + H2O + Oxygen <=> Pyridoxal phosphate + Ammonia + Hydrogen peroxide (R00277, EC 1.4.3.5). Catalysed by pyridoxamine 5'-phosphate oxidase: pdxH.
* Pyridoxamine phosphate <=> Pyridoxamine. ATP + Pyridoxamine <=> ADP + Pyridoxamine phosphate (R02493, EC 2.7.1.35). Catalysed by pyridoxine kinase: pdxY.
* D-Gluconic acid <=> D-Glucono-1,5-lactone. D-Glucono-1,5-lactone + H2O <=> D-Gluconic acid (R01519, EC 3.1.1.17). Catalysed by gluconolactonase: FNZ07_07550, FNZ07_16485.
* D-Glucono-1,5-lactone <=> D-Glucose. D-Glucose + Quinone <=> D-Glucono-1,5-lactone + Hydroquinone (R00305, EC 1.1.5.9). Catalysed by glucose dehydrogenase: FNZ07_06300.
* D-Glucono-1,5-lactone <=> D-Glucose. D-Glucose + Ubiquinone <=> D-Glucono-1,5-lactone + Ubiquinol (R06620, EC 1.1.5.2). Catalysed by quinoprotein glucose dehydrogenase: FNZ07_03615.
* D-Gluconic acid <=> 6-Phospho-D-gluconate. ATP + D-Gluconic acid <=> ADP + 6-Phospho-D-gluconate (R01737, EC 2.7.1.12). Catalysed by gluconokinase: FNZ07_15985.
* 2-Dehydro-3-deoxy-D-gluconate <=> (4S)-4,6-Dihydroxy-2,5-dioxohexanoate. 2-Dehydro-3-deoxy-D-gluconate + NAD+ <=> (4S)-4,6-Dihydroxy-2,5-dioxohexanoate + NADH + H+ (R01542, EC 1.1.1.127). Catalysed by 2-dehydro-3-deoxy-D-gluconate 5-dehydrogenase: kduD (FNZ07_09945).
* Thymine <=> Thymidine. Thymidine + Orthophosphate <=> Thymine + 2-Deoxy-D-ribose 1-phosphate (R01570, EC 2.4.2.4). Catalysed by thymidine phosphorylase: deoA (FNZ07_17305), phnN (FNZ07_26555).
* dTTP <=> dTMP. dTTP + H2O <=> dTMP + Diphosphate (R11323, EC 3.6.1.-). Catalysed by nucleoside triphosphate pyrophosphatase: FNZ07_19430.
* Thymidine <=> dTMP. dTMP + H2O <=> Thymidine + Orthophosphate (R01569, EC 3.1.3.5). Catalysed by 5'-nucleotidase: FNZ07_30605; 5'/3'-nucleotidase: surE.
